m9-EX_glc_e:7.44Context_Model (extrevaro/e-merlin): Cofactor and Prosthetic Group Biosynthesis, Queuosine biosynthesis
Organism: Pseudomonas putida KT2440
6 reactions and 2 genes.
The model file names no subsystems; reactions are grouped by the subsystem or pathway that their identifiers have in BiGG, VMH, KEGG or MetaCyc, so a group may be only a fragment of its pathway.

1. Epoxyqueuosine reductase  trnahis (QOR1)
   H+ + NADH + L Histidyl tRNA His epoxyqueuosine34 => H2O + NAD+ + L Histidyl tRNA His queuosine34  (cytosol)
   Genes: PP_4900

2. Epoxyqueuosine reductase  trnatyr (QOR2)
   H+ + NADH + Trnatyr epoxyqueuosine34 => H2O + NAD+ + TRNA tyr queuosine34  (cytosol)
   Genes: PP_4900

3. Epoxyqueuosine reductase  trnaasp (QOR3)
   H+ + NADH + Trnaasp epoxyqueuosine34 => H2O + NAD+ + TRNA asp queuosine34  (cytosol)
   Genes: PP_4900

4. TRNA guanosine34 transglycosylase  trnahis (TGTASE1)
   7-aminomethyl-7-deazaguanine + TRNA(His) => Guanine + L Histidyl tRNA His preQ1 modified  (cytosol)
   Genes: PP_0833

5. TRNA guanosine34 transglycosylase  trnatyr (TGTASE2)
   7-aminomethyl-7-deazaguanine + TRNA(Tyr) => Guanine + TRNA Tyr preQ1 modified  (cytosol)
   Genes: PP_0833

6. TRNA guanosine34 transglycosylase  trnaasp (TGTASE3)
   7-aminomethyl-7-deazaguanine + TRNA(Asp) => Guanine + TRNA Asp preQ1 modified  (cytosol)
   Genes: PP_0833

Genes: PP_4900, PP_0833